Generated by homology with MetaCyc database (JunGeng/Microbiota-D3): UMP biosynthesis II
Organism: Dorea longicatena DSM 13814
3 reactions and 4 genes.

1. dihydroorotase;dihydrooratase (DIHYDROOROT-RXN), EC 3.5.2.3
   (S)-dihydroorotate + H2O <=> N-carbamoyl-L-aspartate + H+  (system)
   Genes: NQ508_RS03535

2. carbamoyl phosphate synthase;carbamoyl-phosphate synthetase;carbamoyl phosphate synthetase;glutamine-dependent carbamoyl-phosphate synthase;carbamoyl-phosphate synthase (glutamine-hydrolysing) (CARBPSYN-RXN), EC 6.3.5.5
   2 ATP + L-glutamine + hydrogencarbonate + H2O => 2 ADP + carbamoyl phosphate + L-glutamate + 2 H+ + phosphate  (system)
   Genes: carB or NQ508_RS06065

3. orotate phosphoribosyltransferase (OROPRIBTRANS-RXN), EC 2.4.2.10
   orotidine 5'-phosphate + diphosphate <=> orotate + 5-phospho-alpha-D-ribose 1-diphosphate  (system)
   Genes: pyrE